AGORA2 Eubacterium ramulus ATCC 29099: Terpenoid backbone biosynthesis
Organism: Eubacterium ramulus ATCC 29099
14 reactions and 9 genes.

1. 1-deoxy-D-xylulose 5-phosphate synthase, EC 4.1.3.37
   Glyceraldehyde 3-phosphate + proton + Pyruvate => Carbon dioxide + 1-deoxy-D-xylulose 5-phosphate  (cytosol)
   Genes: g.208433.CDS.1470
   MetaNetX MNXR55306

2. 1-deoxy-D-xylulose reductoisomerase, reversible, EC 1.1.1.267
   1-deoxy-D-xylulose 5-phosphate + proton + Nicotinamide adenine dinucleotide phosphate - reduced <=> 2-C-methyl-D-erythritol 4-phosphate + Nicotinamide adenine dinucleotide phosphate  (cytosol)
   Genes: g.208433.CDS.593
   MetaNetX MNXR1818

3. 2-C-methyl-D-erythritol 4-phosphate cytidylyltransferase, EC 2.7.7.60
   2-C-methyl-D-erythritol 4-phosphate + CTP + proton => 4-(cytidine 5-diphospho)-2-C-methyl-D-erythritol + Diphosphate  (cytosol)
   Genes: g.208433.CDS.2076
   MetaNetX MNXR69431

4. 4-(cytidine 5-diphospho)-2-C-methyl-D-erythritol kinase, EC 2.7.1.148
   4-(cytidine 5-diphospho)-2-C-methyl-D-erythritol + ATP => 2-phospho-4-(cytidine 5-diphospho)-2-C-methyl-D-erythritol + ADP + proton  (cytosol)
   Genes: g.208433.CDS.861
   MetaNetX MNXR1102

5. 2-C-methyl-D-erythritol 2,4-cyclodiphosphate synthase, EC 4.6.1.12
   2-phospho-4-(cytidine 5-diphospho)-2-C-methyl-D-erythritol => 2-C-methyl-D-erythritol 2,4-cyclodiphosphate + CMP  (cytosol)
   Genes: g.208433.CDS.112
   MetaNetX MNXR3474

6. 2C-methyl-D-erythritol 2,4 cyclodiphosphate dehydratase, EC 1.17.7.1
   2-C-methyl-D-erythritol 2,4-cyclodiphosphate + Nicotinamide adenine dinucleotide - reduced => 1-hydroxy-2-methyl-2-(E)-butenyl 4-diphosphate + Water + Nicotinamide adenine dinucleotide  (cytosol)
   Genes: g.208433.CDS.262
   MetaNetX MNXR55700

7. 1-hydroxy-2-methyl-2-(E)-butenyl 4-diphosphate reductase (dmpp), EC 1.17.1.2
   1-hydroxy-2-methyl-2-(E)-butenyl 4-diphosphate + proton + Nicotinamide adenine dinucleotide - reduced => Dimethylallyl diphosphate + Water + Nicotinamide adenine dinucleotide  (cytosol)
   Genes: g.208433.CDS.678 or g.208433.CDS.872
   MetaNetX MNXR68731

8. 4-hydroxy-3-methylbut-2-enyl diphosphate reductase (NADP), reversible, EC 1.17.1.2
   1-hydroxy-2-methyl-2-(E)-butenyl 4-diphosphate + proton + Nicotinamide adenine dinucleotide phosphate - reduced <=> Dimethylallyl diphosphate + Water + Nicotinamide adenine dinucleotide phosphate  (cytosol)
   Genes: g.208433.CDS.678 or g.208433.CDS.872
   MetaNetX MNXR71767

9. 1-hydroxy-2-methyl-2-(E)-butenyl 4-diphosphate reductase (ipdp), EC 1.17.1.2
   1-hydroxy-2-methyl-2-(E)-butenyl 4-diphosphate + proton + Nicotinamide adenine dinucleotide - reduced => Water + Isopentenyl diphosphate + Nicotinamide adenine dinucleotide  (cytosol)
   Genes: g.208433.CDS.678 or g.208433.CDS.872
   MetaNetX MNXR55660

10. geranylgeranyltranstransferase, EC 2.5.1.81
   2-trans,6-trans,10-trans-geranylgeranyl diphosphate(3-) + Isopentenyl diphosphate => all-trans-Pentaprenyl diphosphate + Diphosphate  (cytosol)
   Genes: g.208433.CDS.2114
   MetaNetX MNXR71442

11. trans-pentaprenyltranstransferase, EC 2.5.1.90
   Isopentenyl diphosphate + all-trans-Pentaprenyl diphosphate => all-trans-Hexaprenyl diphosphate + Diphosphate  (cytosol)
   Genes: g.208433.CDS.2114
   MetaNetX MNXR74519

12. trans-hexaprenyltranstransferase, EC 2.5.1.30
   all-trans-Hexaprenyl diphosphate + Isopentenyl diphosphate => all-trans-Heptaprenyl diphosphate + Diphosphate  (cytosol)
   Genes: unknown gene and g.208433.CDS.2114
   MetaNetX MNXR69238

13. all-trans-Heptaprenyltransferase, EC 2.5.1.90
   all-trans-Heptaprenyl diphosphate + Isopentenyl diphosphate => all-trans-Octaprenyl diphosphate + Diphosphate  (cytosol)
   MetaNetX MNXR74518

14. isopentenyl-diphosphateNAD(P)+ oxidoreductase, EC 1.17.1.2
   1-hydroxy-2-methyl-2-(E)-butenyl 4-diphosphate + proton + Nicotinamide adenine dinucleotide phosphate - reduced => Water + Isopentenyl diphosphate + Nicotinamide adenine dinucleotide phosphate  (cytosol)
   Genes: g.208433.CDS.678 or g.208433.CDS.872
   MetaNetX MNXR57060